Fatty acid metabolism - Sporomusa silvacetica
KEGG pathway ssid01212
Organism: Sporomusa silvacetica (Prokaryotes > Bacteria > other Bacillota > Sporomusa)
Genes are placed on KEGG's reference pathway by orthology. The organism may not use every step.
Only part of this genome's gene assignments is listed here.
Class: Pathway map

## Fatty acid biosynthesis, elongation (module M00083, complete in this genome)
Step 1: Acetyl-[acyl-carrier protein] + Malonyl-[acyl-carrier protein] => Acetoacetyl-[acp]. Acetyl-[acyl-carrier protein] + Malonyl-[acyl-carrier protein] <=> Acetoacetyl-[acp] + CO2 + Acyl-carrier protein (R04355, EC 2.3.1.179). Catalysed by 3-oxoacyl-[acyl-carrier-protein] synthase II: fabF (SPSIL_022180).
Step 2: Acetoacetyl-[acp] => (3R)-3-Hydroxybutanoyl-[acyl-carrier protein]. (3R)-3-Hydroxybutanoyl-[acyl-carrier protein] + NADP+ <=> Acetoacetyl-[acp] + NADPH + H+ (R04533, EC 1.1.1.100). Catalysed by 3-oxoacyl-[acyl-carrier protein] reductase: fabG_1 (SPSIL_005240), fabG_2 (SPSIL_007260), fabG_4 (SPSIL_022150), fabG_5 (SPSIL_032210), golD (SPSIL_040870), fabG_7 (SPSIL_053720), actIII (SPSIL_053780).
Step 3: (3R)-3-Hydroxybutanoyl-[acyl-carrier protein] => But-2-enoyl-[acyl-carrier protein]. (3R)-3-Hydroxybutanoyl-[acyl-carrier protein] <=> But-2-enoyl-[acyl-carrier protein] + H2O (R04428, EC 4.2.1.59). Catalysed by 3-hydroxyacyl-[acyl-carrier-protein] dehydratase: fabZ (SPSIL_043280).
Step 4: But-2-enoyl-[acyl-carrier protein] => Butyryl-[acp]. Reaction R04429 or R04430.
Step 5: Butyryl-[acp] + Malonyl-[acyl-carrier protein] => 3-Oxohexanoyl-[acp]. Butyryl-[acp] + Malonyl-[acyl-carrier protein] <=> 3-Oxohexanoyl-[acp] + CO2 + Acyl-carrier protein (R04952, EC 2.3.1.179). Catalysed by 3-oxoacyl-[acyl-carrier-protein] synthase II: fabF.
Step 6: 3-Oxohexanoyl-[acp] => (3R)-3-Hydroxyhexanoyl-[acyl-carrier protein]. (3R)-3-Hydroxyhexanoyl-[acyl-carrier protein] + NADP+ <=> 3-Oxohexanoyl-[acp] + NADPH + H+ (R04953, EC 1.1.1.100). Catalysed by 3-oxoacyl-[acyl-carrier protein] reductase: fabG_1, fabG_2, fabG_4, fabG_5, golD, fabG_7, actIII.
Step 7: (3R)-3-Hydroxyhexanoyl-[acyl-carrier protein] => trans-Hex-2-enoyl-[acp]. (3R)-3-Hydroxyhexanoyl-[acyl-carrier protein] <=> trans-Hex-2-enoyl-[acp] + H2O (R04954, EC 4.2.1.59). Catalysed by 3-hydroxyacyl-[acyl-carrier-protein] dehydratase: fabZ.
Step 8: trans-Hex-2-enoyl-[acp] => Hexanoyl-[acp]. Reaction R04955 or R04956.
Step 9: Hexanoyl-[acp] + Malonyl-[acyl-carrier protein] => 3-Oxooctanoyl-[acp]. Hexanoyl-[acp] + Malonyl-[acyl-carrier protein] <=> 3-Oxooctanoyl-[acp] + CO2 + Acyl-carrier protein (R04957, EC 2.3.1.179). Catalysed by 3-oxoacyl-[acyl-carrier-protein] synthase II: fabF.
Step 10: 3-Oxooctanoyl-[acp] => (3R)-3-Hydroxyoctanoyl-[acyl-carrier protein]. (3R)-3-Hydroxyoctanoyl-[acyl-carrier protein] + NADP+ <=> 3-Oxooctanoyl-[acp] + NADPH + H+ (R04536, EC 1.1.1.100). Catalysed by 3-oxoacyl-[acyl-carrier protein] reductase: fabG_1, fabG_2, fabG_4, fabG_5, golD, fabG_7, actIII.
Step 11: (3R)-3-Hydroxyoctanoyl-[acyl-carrier protein] => trans-Oct-2-enoyl-[acp]. (3R)-3-Hydroxyoctanoyl-[acyl-carrier protein] <=> trans-Oct-2-enoyl-[acp] + H2O (R04537, EC 4.2.1.59). Catalysed by 3-hydroxyacyl-[acyl-carrier-protein] dehydratase: fabZ.
Step 12: trans-Oct-2-enoyl-[acp] => Octanoyl-[acp]. Reaction R04958 or R04959.
Step 13: Octanoyl-[acp] + Malonyl-[acyl-carrier protein] => 3-Oxodecanoyl-[acp]. Octanoyl-[acp] + Malonyl-[acyl-carrier protein] <=> 3-Oxodecanoyl-[acp] + CO2 + Acyl-carrier protein (R04960, EC 2.3.1.179). Catalysed by 3-oxoacyl-[acyl-carrier-protein] synthase II: fabF.
Step 14: 3-Oxodecanoyl-[acp] => (3R)-3-Hydroxydecanoyl-[acyl-carrier protein]. (3R)-3-Hydroxydecanoyl-[acyl-carrier protein] + NADP+ <=> 3-Oxodecanoyl-[acp] + NADPH (R04534, EC 1.1.1.100). Catalysed by 3-oxoacyl-[acyl-carrier protein] reductase: fabG_1, fabG_2, fabG_4, fabG_5, golD, fabG_7, actIII.
Step 15: (3R)-3-Hydroxydecanoyl-[acyl-carrier protein] => trans-Dec-2-enoyl-[acp]. (3R)-3-Hydroxydecanoyl-[acyl-carrier protein] <=> trans-Dec-2-enoyl-[acp] + H2O (R04535, EC 4.2.1.59). Catalysed by 3-hydroxyacyl-[acyl-carrier-protein] dehydratase: fabZ.
Step 16: trans-Dec-2-enoyl-[acp] => Decanoyl-[acp]. Reaction R04961 or R04962.
Step 17: Decanoyl-[acp] + Malonyl-[acyl-carrier protein] => 3-Oxododecanoyl-[acp]. Decanoyl-[acp] + Malonyl-[acyl-carrier protein] <=> 3-Oxododecanoyl-[acp] + CO2 + Acyl-carrier protein (R04963, EC 2.3.1.179). Catalysed by 3-oxoacyl-[acyl-carrier-protein] synthase II: fabF.
Step 18: 3-Oxododecanoyl-[acp] => (3R)-3-Hydroxydodecanoyl-[acyl-carrier protein]. (3R)-3-Hydroxydodecanoyl-[acyl-carrier protein] + NADP+ <=> 3-Oxododecanoyl-[acp] + NADPH + H+ (R04964, EC 1.1.1.100). Catalysed by 3-oxoacyl-[acyl-carrier protein] reductase: fabG_1, fabG_2, fabG_4, fabG_5, golD, fabG_7, actIII.
Step 19: (3R)-3-Hydroxydodecanoyl-[acyl-carrier protein] => trans-Dodec-2-enoyl-[acp]. (3R)-3-Hydroxydodecanoyl-[acyl-carrier protein] <=> trans-Dodec-2-enoyl-[acp] + H2O (R04965, EC 4.2.1.59). Catalysed by 3-hydroxyacyl-[acyl-carrier-protein] dehydratase: fabZ.
Step 20: trans-Dodec-2-enoyl-[acp] => Dodecanoyl-[acyl-carrier protein]. Reaction R04724 or R04725.
Step 21: Dodecanoyl-[acyl-carrier protein] + Malonyl-[acyl-carrier protein] => 3-Oxotetradecanoyl-[acp]. Dodecanoyl-[acyl-carrier protein] + Malonyl-[acyl-carrier protein] <=> 3-Oxotetradecanoyl-[acp] + CO2 + Acyl-carrier protein (R04726, EC 2.3.1.179). Catalysed by 3-oxoacyl-[acyl-carrier-protein] synthase II: fabF.
Step 22: 3-Oxotetradecanoyl-[acp] => (3R)-3-Hydroxytetradecanoyl-[acyl-carrier protein]. (3R)-3-Hydroxytetradecanoyl-[acyl-carrier protein] + NADP+ <=> 3-Oxotetradecanoyl-[acp] + NADPH + H+ (R04566, EC 1.1.1.100). Catalysed by 3-oxoacyl-[acyl-carrier protein] reductase: fabG_1, fabG_2, fabG_4, fabG_5, golD, fabG_7, actIII.
Step 23: (3R)-3-Hydroxytetradecanoyl-[acyl-carrier protein] => trans-Tetradec-2-enoyl-[acp]. (3R)-3-Hydroxytetradecanoyl-[acyl-carrier protein] <=> trans-Tetradec-2-enoyl-[acp] + H2O (R04568, EC 4.2.1.59). Catalysed by 3-hydroxyacyl-[acyl-carrier-protein] dehydratase: fabZ.
Step 24: trans-Tetradec-2-enoyl-[acp] => Tetradecanoyl-[acp]. Reaction R04966 or R04967.
Step 25: Tetradecanoyl-[acp] + Malonyl-[acyl-carrier protein] => 3-Oxohexadecanoyl-[acp]. Tetradecanoyl-[acp] + Malonyl-[acyl-carrier protein] <=> 3-Oxohexadecanoyl-[acp] + CO2 + Acyl-carrier protein (R04968, EC 2.3.1.179). Catalysed by 3-oxoacyl-[acyl-carrier-protein] synthase II: fabF.
Step 26: 3-Oxohexadecanoyl-[acp] => (3R)-3-Hydroxypalmitoyl-[acyl-carrier protein]. (3R)-3-Hydroxypalmitoyl-[acyl-carrier protein] + NADP+ <=> 3-Oxohexadecanoyl-[acp] + NADPH + H+ (R04543, EC 1.1.1.100). Catalysed by 3-oxoacyl-[acyl-carrier protein] reductase: fabG_1, fabG_2, fabG_4, fabG_5, golD, fabG_7, actIII.
Step 27: (3R)-3-Hydroxypalmitoyl-[acyl-carrier protein] => trans-Hexadec-2-enoyl-[acp]. (3R)-3-Hydroxypalmitoyl-[acyl-carrier protein] <=> trans-Hexadec-2-enoyl-[acp] + H2O (R04544, EC 4.2.1.59). Catalysed by 3-hydroxyacyl-[acyl-carrier-protein] dehydratase: fabZ.
Step 28: trans-Hexadec-2-enoyl-[acp] => Hexadecanoyl-[acp]. Reaction R04969 or R04970.

## Fatty acid biosynthesis, initiation (module M00082, partly present)
Step 1: Acetyl-CoA => Malonyl-CoA. ATP + Acetyl-CoA + HCO3- <=> ADP + Orthophosphate + Malonyl-CoA (R00742, EC 6.4.1.2). Catalysed by acetyl-CoA carboxylase, biotin carboxylase subunit: accC_1 (SPSIL_002250), accC_2 (SPSIL_049210); acetyl-CoA carboxylase biotin carboxyl carrier protein: accB (SPSIL_049220).
Step 2: Malonyl-CoA => Malonyl-[acyl-carrier protein]. Malonyl-CoA + Acyl-carrier protein <=> CoA + Malonyl-[acyl-carrier protein] (R01626, EC 2.3.1.39). Catalysed by [acyl-carrier-protein] S-malonyltransferase: fabD (SPSIL_022140).
Step 3: From the substrate of step 1: Acetyl-CoA => Acetyl-[acyl-carrier protein]. Reaction R01624.
Step 4: Acetyl-[acyl-carrier protein] + Malonyl-[acyl-carrier protein] => Acetoacetyl-[acp]. Reaction R04355 (fabF), as in step 1 of module M00083.
* Alternative to steps 3-4: Acetyl-CoA + Malonyl-[acyl-carrier protein] => Acetoacetyl-[acp]. Acetyl-CoA + Malonyl-[acyl-carrier protein] <=> Acetoacetyl-[acp] + CoA + CO2 (R10707, EC 2.3.1.180). Catalysed by 3-oxoacyl-[acyl-carrier-protein] synthase III: fabHA (SPSIL_022120), fabH (SPSIL_027340).

## Further reactions
* Hexanoyl-CoA => trans-Hex-2-enoyl-CoA. Hexanoyl-CoA + FAD <=> trans-Hex-2-enoyl-CoA + FADH2 (R04751, EC 1.3.8.1). Catalysed by butyryl-CoA dehydrogenase: mmgC_2 (SPSIL_016290), SPSIL_040690.
* 3-Oxohexanoyl-CoA <=> Butanoyl-CoA + Acetyl-CoA. Acetyl-CoA + Butanoyl-CoA <=> CoA + 3-Oxohexanoyl-CoA (R01177, EC 2.3.1.9). Catalysed by acetyl-CoA C-acetyltransferase: thlA_1 (SPSIL_023860), thlA_2 (SPSIL_040790), thlA_3 (SPSIL_052080), thlA_4 (SPSIL_052140).
* Butanoyl-CoA <=> Crotonoyl-CoA. Butanoyl-CoA + FAD <=> FADH2 + Crotonoyl-CoA (R01175, EC 1.3.8.1). Catalysed by butyryl-CoA dehydrogenase: mmgC_2, SPSIL_040690.
* Acetoacetyl-CoA <=> Acetyl-CoA. 2 Acetyl-CoA <=> CoA + Acetoacetyl-CoA (R00238, EC 2.3.1.9). Catalysed by acetyl-CoA C-acetyltransferase: thlA_1, thlA_2, thlA_3, thlA_4.
* Hexadecanoic acid => Palmitoyl-CoA. ATP + Hexadecanoic acid + CoA <=> AMP + Palmitoyl-CoA + Diphosphate (R01280, EC 6.2.1.3). Catalysed by long-chain-fatty-acid---CoA ligase: lcfB_1 (SPSIL_005060), SPSIL_005230, lcfB_2 (SPSIL_015870), lcfB_3 (SPSIL_056780).
* Hexadecanoyl-[acp] => 3-Oxostearoyl-[acp]. Hexadecanoyl-[acp] + Malonyl-[acyl-carrier protein] <=> 3-Oxostearoyl-[acp] + Acyl-carrier protein + CO2 (R07762, EC 2.3.1.179). Catalysed by 3-oxoacyl-[acyl-carrier-protein] synthase II: fabF.
* 3-Oxostearoyl-[acp] => (3R)-3-Hydroxyoctadecanoyl-[acyl-carrier protein]. 3-Oxostearoyl-[acp] + NADPH + H+ <=> (3R)-3-Hydroxyoctadecanoyl-[acyl-carrier protein] + NADP+ (R07763, EC 1.1.1.100). Catalysed by 3-oxoacyl-[acyl-carrier protein] reductase: fabG_1, fabG_2, fabG_4, fabG_5, golD, fabG_7, actIII.
* (3R)-3-Hydroxyoctadecanoyl-[acyl-carrier protein] => (2E)-Octadecenoyl-[acp]. (3R)-3-Hydroxyoctadecanoyl-[acyl-carrier protein] <=> (2E)-Octadecenoyl-[acp] + H2O (R07764, EC 2.3.1.-, 4.2.1.-). Catalysed by 3-hydroxyacyl-[acyl-carrier-protein] dehydratase: fabZ.

## Modules complete in this genome
* beta-Oxidation, acyl-CoA synthesis (M00086)
* Fatty acid biosynthesis, elongation (M00083)
